Path2Models BMID000000140969: Limonene and pinene degradation
Organism: Desulfitobacterium hafniense (strain Y51)
1 reaction and 1 gene.
The model assigns no subsystems; reactions are grouped by the KEGG pathway of their KEGG reaction, so a group may be only a fragment of its pathway. Arrows are two-way because the pipeline did not curate directions.

reaction | equation | compartment | EC | gene rule | PMID
MNXR4546_i: Aldehyde:NAD+ oxidoreductase | H2O + perillyl aldehyde + NAD(+) ⇌ 2 H(+) + NADH(2-) + perillate | intracellular | 1.2.1.3 | DSY1102 | -